Peptidoglycan biosynthesis in Lactiplantibacillus plantarum ZJ316
Subsystem of 1284663.3 (emmamglass/Bacterial_Pathogens_GENRE_Database), a genome-scale metabolic model of Lactiplantibacillus plantarum ZJ316. It holds 9 reactions and 15 genes.
The model file names no subsystems; reactions are grouped by the subsystem or pathway that their identifiers have in BiGG, VMH, KEGG or MetaCyc, so a group may be only a fragment of its pathway.
The model names genes by KEGG entries, such as fri:FraEuI1c_0085. These are probably homologs, not this organism's own genes.

reaction | equation | compartment | EC | gene rule | PMID
[Poly-N-Acetyl-D-Glucosaminyl-(1->4)-(N-Acetyl-D-Muramoylpentapeptide)]-Diphosphoundecaprenol:[N-Acetyl-D-Glucosaminyl-(1->4)-N-Acetyl-D-Muramoylpentapeptide]-Diphosphoundecaprenol Polysaccharidetransferase | Bactoprenyl diphosphate -> Undecaprenyl-diphospho-N-acetylmuramoyl--N-acetylglucosamine-L-ala-D-glu-meso-2-6-diaminopimeloyl-D-ala-D-ala | cytosol | 2.4.1.129 | fri:FraEuI1c_0085 or nde:NIDE3591 or tvr:TVD_05665 or cpy:Cphy_1337 or bsol:FSW04_03905 | -
Udp-N-Acetyl-D-Glucosamine:Undecaprenyl-Diphospho-N-Acetylmuramoyl-L-Alanyl-Gamma-D-Glutamyl-Meso-2,6-Diaminopimeloyl-D-Alanyl-D-Alanine 4-Beta-N-Acetylglucosaminlytransferase | Undecaprenyl-diphospho-N-acetylmuramoyl-L-alanyl-D-glutamyl-meso-2-6-diaminopimeloyl-D-alanyl-D-alanine + UDP-N-acetylglucosamine <-> Undecaprenyl-diphospho-N-acetylmuramoyl--N-acetylglucosamine-L-ala-D-glu-meso-2-6-diaminopimeloyl-D-ala-D-ala + UDP | cytosol | 2.4.1.227 | lpt:zj316_2185 | -
Undecaprenyl-diphosphate phosphohydrolase | Bactoprenyl diphosphate + H2O -> Undecaprenylphosphate + Phosphate + 2 H+ | cytosol | 3.6.1.27 | lpl:lp_3407 or lpt:zj316_1332 or plut:EI981_11930 | -
Udpmurac(Oyl-L-Ala-D-Gamma-Glu-L-Lys-D-Ala-D-Ala):Undecaprenyl-Phosphate Phospho-N-Acetylmuramoyl-Pentapeptide-Transferase | UDPMurAc(oyl-L-Ala-D-gamma-Glu-L-Lys-D-Ala-D-Ala) + Undecaprenylphosphate <-> MurAc(oyl-L-Ala-D-gamma-Glu-L-Lys-D-Ala-D-Ala)-diphospho- undecaprenol + UMP | cytosol | 2.7.8.13 | lpl:lp_2199 | -
Udp-N-Acetylmuramoyl-L-Alanyl-Gamma-D-Glutamyl-Meso-2,6-Diaminopimeloyl-D-Alanyl-D-Alanine:Undecaprenyl-Phosphate Phospho-N-Acetylmuramoyl-Pentapeptide-Transferase | Undecaprenylphosphate + UDP-N-acetylmuramoyl-L-alanyl-D-glutamyl-6-carboxy-L-lysyl-D-alanyl- D-alanine <-> UMP + Undecaprenyl-diphospho-N-acetylmuramoyl-L-alanyl-D-glutamyl-meso-2-6-diaminopimeloyl-D-alanyl-D-alanine | cytosol | 2.7.8.13 | lpl:lp_2199 | -
Udp-N-Acetyl-D-Glucosamine:N-Acetyl-Alpha-D-Muramyl(Oyl-L-Ala-Gamma-D-Glu-L-Lys-D-Ala-D-Ala)-Diphosphoundecaprenol 4-Beta-N-Acetylglucosaminlytransferase | MurAc(oyl-L-Ala-D-gamma-Glu-L-Lys-D-Ala-D-Ala)-diphospho- undecaprenol + UDP-N-acetylglucosamine <-> Undecaprenyl-diphospho-N-acetylmuramoyl-(N-acetylglucosamine)-L-alanyl-gamma-D-glutamyl-L-lysyl-D-alanyl-D-alanine + UDP | cytosol | 2.4.1.227 | lpt:zj316_2185 | -
ATP:undecaprenol phosphotransferase | Undecaprenol + ATP -> ADP + H+ + Undecaprenylphosphate | cytosol | 2.7.1.66 | lpr:LBP_cg1550 | -
Udp-N-Acetylmuramoyl-L-Alanyl-D-Glutamate:L-Lysine Gamma-Ligase (Adp-Forming) | ATP + L-Lysine + UDP-N-acetylmuramoyl-L-alanyl-D-glutamate -> UDP-N-acetylmuramoyl-L-alanyl-D-glutamyl-L-lysine + ADP + Phosphate + H+ | cytosol | 6.3.2.7 | - | -
Udp-N-Acetylmuramoyl-L-Alanyl-D-Glutamyl-L-Lysine:Alanyl-D-Alanine Ligase (Adp-Forming) | UDP-N-acetylmuramoyl-L-alanyl-D-glutamyl-L-lysine + ATP + Ala-Ala <-> UDP-N-acetylmuramoyl-L-alanyl-D-glutamyl-L-lysyl-D-alanyl-D-alanine + ADP + Phosphate + H+ | cytosol | 6.3.2.10 | halk:CUU95_12670 or pdm:ADU72_1489 or lpl:lp_0518 or slac:SKTS_14590 | -

Genes: fri:FraEuI1c_0085, nde:NIDE3591, tvr:TVD_05665, cpy:Cphy_1337, bsol:FSW04_03905, lpt:zj316_2185, lpl:lp_3407, lpt:zj316_1332, plut:EI981_11930, halk:CUU95_12670, pdm:ADU72_1489, lpl:lp_0518, slac:SKTS_14590, lpr:LBP_cg1550, lpl:lp_2199